Oribacterium_sp._P6A1_[OrispP6A1_FD]-draft (thh32/MiMiC2): UMP biosynthesis I
Organism: Oribacterium sp. P6A1
4 reactions and 4 genes.

- H2O + L-Glutamine -> NH3 + L-Glutamate in the cytosol. L-Glutamine amidohydrolase (EC 6.3.5.5, 2.7.2.9), encoded by (scaffold00008_104450_101328 or scaffold00008_24006_20677) and scaffold00008_105567_104470.
- H2O + 2 ATP + L-Glutamine + H2CO3 -> Phosphate + 2 H+ + 2 ADP + L-Glutamate + Carbamoylphosphate in the cytosol. hydrogen-carbonate:L-glutamine amido-ligase (ADP-forming, carbamate-phosphorylating) (EC 6.3.5.5, 2.7.2.9), encoded by (scaffold00008_104450_101328 or scaffold00008_24006_20677) and scaffold00008_105567_104470.
- L-Aspartate + Carbamoylphosphate <-> Phosphate + H+ + N-Carbamoyl-L-aspartate in the cytosol. Carbamoyl-phosphate:L-aspartate carbamoyltransferase (EC 2.1.3.2), encoded by scaffold00008_134396_133491.
- NH3 + 2 ATP + H2CO3 -> Phosphate + 2 H+ + 2 ADP + Carbamoylphosphate in the cytosol. rxn07456 (EC 6.3.5.5, 2.7.2.9), encoded by (scaffold00008_104450_101328 or scaffold00008_24006_20677) and scaffold00008_105567_104470.